One subsystem of Lactobacillus reuteri MM2-3 (opencobra/cobratoolbox), a genome-scale metabolic model of Limosilactobacillus reuteri MM2-3: 21 reactions and 29 genes.

- ethanol + NAD+ <-> acetaldehyde + H+ + NADH in the cytosol. alcohol dehydrogenase (ethanol) (EC 1.1.1.1, 1.1.1.71), encoded by (585517.3.peg.1026 and 585517.3.peg.51) or 585517.3.peg.692 or 585517.3.peg.730.
- D-Glycerate 2-phosphate <-> H2O + Phosphoenolpyruvate in the cytosol. Enolase (EC 4.2.1.11), encoded by 585517.3.peg.1178.
- ADP + H+ + Phosphoenolpyruvate -> ATP + pyruvate in the cytosol. Pyruvate Kinase (EC 2.7.1.40), encoded by 585517.3.peg.1390.
- (S)-lactate + NAD+ <-> H+ + NADH + pyruvate in the cytosol. L-Lactate Dehydrogenase (EC 1.1.1.27), encoded by 585517.3.peg.1356 or (585517.3.peg.1581 and 585517.3.peg.1700) or 585517.3.peg.364 or 585517.3.peg.593 or 585517.3.peg.820.
- H+ + lipoamide + pyruvate -> S-Acetyldihydrolipoamide + CO2 in the cytosol. pyruvate dehydrogenase (lipoamide) (EC 1.2.4.1), no gene assigned.
- S-Acetyldihydrolipoamide + CoA <-> Acetyl-CoA + dihydrolipoamide in the cytosol. pyruvate dehydrogenase (dihydrolipoamide) reversible (EC 2.3.1.12, 2.3.1.168), encoded by 585517.3.peg.1277.
- dihydrolipoamide + NAD+ -> H+ + lipoamide + NADH in the cytosol. pyruvate dehydrogenase (dihydrolipoamide dehydrogenase), encoded by 585517.3.peg.1278 or 585517.3.peg.1562.
- beta D-glucose <-> D-glucose in the cytosol. aldose 1-epimerase (glucose), reversible, encoded by 585517.3.peg.734.
- ATP + D-glucose -> ADP + D-Glucose 6-phosphate + H+ in the cytosol. Hexokinase (D-Glucose:ATP) (EC 2.7.1.1, 2.7.1.2), encoded by 585517.3.peg.1764.
- D-Glucose 6-phosphate <-> beta-D-glucose 6-phosphate in the cytosol. alpha-D-Glucose 6-phosphate ketol-isomerase (EC 5.1.3.15, 5.3.1.9), encoded by 585517.3.peg.1147.
- beta-D-glucose 6-phosphate <-> D-Fructose 6-phosphate in the cytosol. beta-D-Glucose 6-phosphate ketol-isomerase (EC 5.3.1.9), encoded by 585517.3.peg.1147.
- ATP + D-Fructose 6-phosphate -> ADP + D-Fructose 1,6-bisphosphate + H+ in the cytosol. Phosphofructokinase (EC 2.7.1.11), no gene assigned.
- D-Fructose 1,6-bisphosphate <-> Dihydroxyacetone phosphate + Glyceraldehyde 3-phosphate in the cytosol. Fructose-Bisphosphate Aldolase (EC 4.1.2.13), encoded by 585517.3.peg.1623.
- Dihydroxyacetone phosphate <-> Glyceraldehyde 3-phosphate in the cytosol. Triose-Phosphate Isomerase (EC 5.3.1.1), encoded by 585517.3.peg.1179 or 585517.3.peg.1557 or 585517.3.peg.1622.
- Glyceraldehyde 3-phosphate + NAD+ + phosphate <-> 3-Phospho-D-glyceroyl phosphate + H+ + NADH in the cytosol. Glyceraldehyde-3-Phosphate Dehydrogenase (EC 1.2.1.12, 1.2.1.59), encoded by 585517.3.peg.1181.
- 3-Phospho-D-glycerate + ATP <-> 3-Phospho-D-glyceroyl phosphate + ADP in the cytosol. Phosphoglycerate Kinase (EC 2.7.2.3), encoded by 585517.3.peg.1180.
- D-Glucose 6-phosphate <-> D-Fructose 6-phosphate in the cytosol. Glucose-6-Phosphate Isomerase (EC 5.3.1.9), encoded by 585517.3.peg.1147.
- beta D-Glucose 1-phosphate <-> beta-D-glucose 6-phosphate in the cytosol. phosphoglucomutase, encoded by 585517.3.peg.462 or 585517.3.peg.532.
- D-Glucose 1-phosphate <-> D-Glucose 6-phosphate in the cytosol. Phosphoglucomutase (EC 5.4.2.2, 5.4.2.5, 5.4.2.8), no gene assigned.
- ATP + beta D-glucose -> ADP + beta-D-glucose 6-phosphate + H+ in the cytosol. ATPD-glucose 6-phosphotransferase, encoded by 585517.3.peg.1764.
- D-Glycerate 2-phosphate <-> 3-Phospho-D-glycerate in the cytosol. Phosphoglycerate Mutase (EC 5.4.2.1, 5.4.2.11, 5.4.2.12), encoded by 585517.3.peg.1057 or 585517.3.peg.1453 or 585517.3.peg.550.

Genes: 585517.3.peg.1026, 585517.3.peg.51, 585517.3.peg.692, 585517.3.peg.730, 585517.3.peg.1178, 585517.3.peg.1623, 585517.3.peg.1147, 585517.3.peg.734, 585517.3.peg.1181, 585517.3.peg.1764, 585517.3.peg.1356, 585517.3.peg.1581, 585517.3.peg.1700, 585517.3.peg.364, 585517.3.peg.593, 585517.3.peg.820, 585517.3.peg.1277, 585517.3.peg.1278, 585517.3.peg.1562, 585517.3.peg.1180, 585517.3.peg.1057, 585517.3.peg.1453, 585517.3.peg.550, 585517.3.peg.462, 585517.3.peg.532, 585517.3.peg.1390, 585517.3.peg.1179, 585517.3.peg.1557, 585517.3.peg.1622

Subsystem: Glycolysis/gluconeogenesis